# Sulfur relay system - Chelativorans sp. BNC1
KEGG pathway mes04122
Organism: Chelativorans sp. BNC1 (Prokaryotes > Bacteria > Alphaproteobacteria > Chelativorans)
The steps and any description are KEGG's general ones. This genome's genes are matched to them by orthology.
Class: Genetic Information Processing > Folding, sorting and degradation

## Interactions and regulation (reference wiring, genes placed by orthology)
- Key: -> activation, -| inhibition, => induced expression, =| repressed expression, --- binding, -+- dissociation, ..> indirect effect, -/- lost interaction, ... state change.
- Meso_1782 [iscS]/Meso_4569 [iscS] -> Meso_0405 [TST] group (Meso_0405 [TST], Meso_1426 [TST], Meso_2642 [TST], Meso_3630 [TST], Meso_3747 [TST], Meso_3785 [TST])
- Meso_1782 [iscS]/Meso_4569 [iscS] -> Meso_2429 [tusA]/Meso_3059 [tusA]
- Meso_1977 [moaD] --- Meso_0004 [moeB]
- Meso_1977 [moaD] -> Meso_1978 [MOCS2B]
- Meso_1782 [iscS]/Meso_4569 [iscS] -> Meso_0004 [moeB]

## Genes
- Meso_1782: aminotransferase, class V [K04487; EC 2.8.1.7]
- Meso_4569: aminotransferase, class V [K04487; EC 2.8.1.7]
- Meso_0405: Rhodanese-like protein [K01011; EC 2.8.1.1, 2.8.1.2]
- Meso_1426: Rhodanese-like protein [K01011; EC 2.8.1.1, 2.8.1.2]
- Meso_2642: Rhodanese-like protein [K01011; EC 2.8.1.1, 2.8.1.2]
- Meso_3630: Rhodanese-like protein [K01011; EC 2.8.1.1, 2.8.1.2]
- Meso_3747: Rhodanese-like protein [K01011; EC 2.8.1.1, 2.8.1.2]
- Meso_3785: Rhodanese-like protein [K01011; EC 2.8.1.1, 2.8.1.2]
- Meso_2429: SirA-like protein [K04085; EC 2.8.1.-]
- Meso_3059: SirA-like protein [K04085; EC 2.8.1.-]
- Meso_2217: tRNA (5-methylaminomethyl-2-thiouridylate)-methyltransferase [K00566; EC 2.8.1.13]
- Meso_1978: molybdopterin synthase subunit MoaE [K03635; EC 2.8.1.12]
- Meso_1558: GTP cyclohydrolase subunit MoaA [K03639; EC 4.1.99.22]
- Meso_1977: molybdopterin synthase subunit MoaD [K03636]
- Meso_0004: UBA/THIF-type NAD/FAD binding fold protein [K21029; EC 2.7.7.80]
- Meso_1640: GTP cyclohydrolase subunit MoaC [K03637; EC 4.6.1.17]
- Meso_0705: molybdenum cofactor biosynthesis protein B [K03638; EC 2.7.7.75]
- Meso_2563: thiamine biosynthesis protein ThiS [K03154]
